bin5.fa_assembly.RAST.mdl (vicru93/Community-scale-metabolic-modelling-in-AD): Exchange and demand reactions
Organism: an organism or community that the file does not name
116 reactions.

Boundary reactions, extracellular space, both ways: D-Mannose; Amylotriose; Dulcose; Uracil; H2S2O3; Methane; Calomide; L-Arginine; O2; D-Glucose; Riboflavin; L-Tryptophan; Formate; Maltohexaose; Co2+; NO; H2S; Zn2+; gly-glu-L; L-Valine; met-L-ala-L; Cys-Gly; gly-asn-L; D-Fructose; (R)-1,2-Propanediol; H2; TRHL; Ca2+; Ursin; Gly-Met; Xylose; L-Proline; Pb; Sucrose; Sulfate; Fumarate; Tetrathionate; Ethanol; ala-L-asp-L; Gly-Gln; D-Allose; N2; Fe2+; Methanol; Thiamin; L-alanylglycine; NH3; Folate; K+; ala-L-Thr-L; Ornithine; fe3; Spermidine; Gly-Cys; Nitrous oxide; D-Ribose; PPi; ala-L-glu-L; Maltose; Gly-Phe; L-Isoleucine; Thyminose; Gly-Tyr; BET; Glycerol-3-phosphate; S-Adenosyl-L-methionine; gly-pro-L; N-Acetyl-D-glucosamine; Pyruvate; H+; Vitamin B12; L-Leucine; Fe-enterochlin; Gly-Leu; D-Mannitol; Salicin; Citrate; GSH; Enterobactin; NADP; chromate; H2O; Ala-His; Na+; Phosphate; Mg; Ala-Gln; Cu2+; Ni2+; n-Butanol; BIOT; Ala-Leu; Mn2+; Cd2+; Molybdate; Putrescine; Cl-; D-Lactate; Galactose; gly-asp-L; GLUM; Hg2+; L-Arabinose; Cbl; CO2; tungstate; Ala-Ala; Acetaldehyde; Vitamin B12r; CoA; Acetate; Sulfite; BDOH; Succinate.

Boundary reactions, cytosol, leaves the system: glycogen(n-1); Biomass.